Organism: Mus musculus
Category: Metabolic

Summary:
A triglyceride (TG, triacylglycerol, TAG, or triacylglyceride) is an ester derived from glycerol and three fatty acids. Triglycerides are the main constituents of body fat in humans and other animals, as well as vegetable fat. They are also present in the blood to enable the bidirectional transference of adipose fat and blood glucose from the liver, and are a major component of human skin oils (Wikipedia). De novo biosynthesis of triglycerides is also known as the phosphatidic acid pathway, and it is mainly associated with the liver and adipose tissue. All membrane-localized enzymes are coloured dark green in the image. First, dihydroxyacetone phosphate (or glycerone phosphate) from glycolysis is used by the cytosolic enzyme glycerol-3-phosphate dehydrogenase [NAD(+)] to synthesize sn-glycerol 3-phosphate. Second, the mitochondrial outer membrane enzyme glycerol-3-phosphate acyltransferase esterifies an acyl-group to the sn-1 position of sn-glycerol 3-phosphate to form 1-acyl-sn-glycerol 3-phosphate (lysophosphatidic acid or LPA). The next three steps are localized to the endoplasmic reticulum membrane. The enzyme 1-acyl-sn-glycerol-3-phosphate acyltransferase converts LPA into phosphatidic acid (1,2-diacyl-sn-glycerol 3-phosphate) by esterifying an acyl-group to the sn-2 position of the glycerol backbone. Next, magnesium-dependent phosphatidate phosphatase catalyzes the conversion of phosphatidic acid into diacylglycerol. Last, the enzyme diacylglycerol O-acyltransferase synthesizes triacylglycerol from diacylglycerol and a fatty acyl-CoA.

Proteins:
Diacylglycerol O-acyltransferase 1 (Dgat1, Q9Z2A7); Glycerol-3-phosphate acyltransferase 1, mitochondrial (Gpam, Q61586); Phosphatidate phosphatase LPIN1 (Lpin1, Q91ZP3); 1-acyl-sn-glycerol-3-phosphate acyltransferase beta (Agpat2, Q8K3K7); Glycerol-3-phosphate dehydrogenase [NAD(+)], cytoplasmic (Gpd1, P13707)

Metabolites:
Coenzyme A; DG(19:0/20:0/0:0); Dihydroxyacetone phosphate; Docosanoyl-CoA; Eicosanoyl-CoA; Glycerol 3-phosphate; Hydrogen Ion; LPA(19:0/0:0); NAD; NADH; Nonadecanoyl-CoA; PA(19:0/20:0); Phosphate; TG(19:0/20:0/22:0); Water

Reactions and transport:
1. NADH + Dihydroxyacetone phosphate + Hydrogen Ion => NAD + Glycerol 3-phosphate; catalyst: Glycerol-3-phosphate dehydrogenase [NAD(+)], cytoplasmic (Gpd1)
2. Nonadecanoyl-CoA + Glycerol 3-phosphate => Coenzyme A + LPA(19:0/0:0); catalyst: Glycerol-3-phosphate acyltransferase 1, mitochondrial (Gpam)
3. Transport: LPA(19:0/0:0) [Mitochondrial Outer Membrane] => LPA(19:0/0:0) [Endoplasmic Reticulum Membrane]
4. Eicosanoyl-CoA + LPA(19:0/0:0) => Coenzyme A + PA(19:0/20:0); catalyst: 1-acyl-sn-glycerol-3-phosphate acyltransferase beta (Agpat2)
5. PA(19:0/20:0) + Water => DG(19:0/20:0/0:0) + Phosphate; catalyst: Phosphatidate phosphatase LPIN1 (Lpin1)
6. DG(19:0/20:0/0:0) + Docosanoyl-CoA => Coenzyme A + TG(19:0/20:0/22:0); catalyst: Diacylglycerol O-acyltransferase 1 (Dgat1)

Linked pathways:
Glycolysis via Dihydroxyacetone phosphate

Pathway: De Novo Triacylglycerol Biosynthesis TG(19:0/20:0/22:0) (SMP0101010, PW102050)